Transport of unknown mechanism in an organism or community that the file does not name
Subsystem of bigg_universe (cdanielmachado/carveme), a genome-scale metabolic model of an organism or community that the file does not name. It holds 27 reactions.
The model file names no subsystems; reactions are grouped by the subsystem or pathway that their identifiers have in BiGG, VMH, KEGG or MetaCyc, so a group may be only a fragment of its pathway.

1. 4 Aminobenzoate mitochondrial transport via diffusion
   4-Aminobenzoate [cytosol] <-> 4-Aminobenzoate [extracellular space]

2. A5PNt
   5-aminopentanoate [cytosol] <-> 5-aminopentanoate [extracellular space]

3. Acetamide transport, extracellular
   Acetamide [extracellular space] <-> Acetamide [cytosol]

4. AKGt
   2-Oxoglutarate [extracellular space] <-> 2-Oxoglutarate [cytosol]

5. AM2Et
   2-Aminoethylphosphonate [extracellular space] <-> 2-Aminoethylphosphonate [cytosol]

6. Release of biotin across the basolatral membrane
   Biotin [cytosol] <-> Biotin [extracellular space]

7. CDPGt
   Cyclic 2,3-bisphospho-D-glycerate [extracellular space] <-> Cyclic 2,3-bisphospho-D-glycerate [cytosol]

8. D23APt
   2,3-diaminopropionate [extracellular space] <-> 2,3-diaminopropionate [cytosol]

9. DH23t
   2,3-Dihydroxybenzoate [cytosol] + H+ [cytosol] <-> 2,3-dihydroxybenzoate [extracellular space]

10. DHPt
   4,5-dihydroxy-2,3-pentanedione [cytosol] <-> 4,5-dihydroxy-2,3-pentanedione [extracellular space]

11. DTBTt
   Dethiobiotin [extracellular space] <-> Dethiobiotin [cytosol] + H+ [cytosol]

12. ESCULt
   Esculin [extracellular space] <-> Esculin [cytosol]

13. ESCUTt
   Esculetin [cytosol] <-> Esculetin [extracellular space]

14. Fumarate transport via diffusion (reversible)
   Fumarate [extracellular space] <-> Fumarate [cytosol]

15. HAMt
   Hydroxylamine [extracellular space] <-> Hydroxylamine [cytosol]

16. IBTOLt
   Isobutanol [cytosol] <-> Isobutanol [extracellular space]

17. IBUTt
   Isobutyric acid [cytosol] <-> Isobutyric acid [extracellular space]

18. ICAPt
   Isocaproate [cytosol] <-> Isocaproate [extracellular space]

19. IVALt
   Isovalerate [cytosol] <-> Isovalerate [extracellular space]

20. M2Bt
   2-Methylbutyric acid [cytosol] <-> 2-Methylbutyric acid [extracellular space]

21. M4POt
   4-methylphenol [cytosol] <-> 4-methylphenol [extracellular space]

22. MEVRt
   (R)-mevalonate [extracellular space] <-> (R)-mevalonate [cytosol]

23. Inorganic phosphate exchange, diffusion
   Phosphate [cytosol] <-> Phosphate [extracellular space]

24. Transport of (R)-Pantothenate
   (R)-Pantothenate [extracellular space] <-> (R)-Pantothenate [cytosol]

25. Succinate transport via diffusion
   Succinate [extracellular space] <-> Succinate [cytosol]

26. Thiamine transprot (passive - red blood cell)
   Thiamin [extracellular space] <-> Thiamin [cytosol]

27. TMAMt
   Trimethylamine [extracellular space] <-> Trimethylamine [cytosol]